blankName (bioengtaltech/eciYali5-GEM): Biotin metabolism
Organism: Yarrowia lipolytica CLIB122
6 reactions and 3 genes.

reaction | equation | compartment | EC | gene rule | PMID
8-amino-7-oxononanoate synthase | L-alanine + pimeloyl-CoA + 0.780944 prot_standard => 4 H+_p+1 + 8-amino-7-oxononanoate + CoA + CO2 | cytoplasm | - | - | -
biotin synthase (reversible) | 2 H+_p+1 + biotin + 20.969 prot_Q6C903 => dethiobiotin + polysulphur | cytoplasm | - | YALI0D15400g | -
biotin synthase | dethiobiotin + polysulphur + 0.846603 prot_Q6C903 => 2 H+_p+1 + biotin | cytoplasm | - | YALI0D15400g | -
biotin-[acetyl-CoA-carboxylase] ligase | H+_p+1 + ATP + biotin + 4.15438e-05 prot_Q6C416 => diphosphate + biotinyl-5'-AMP | cytoplasm | - | YALI0E30591g | -
dethiobiotin synthase (reversible) | 3 H+_p+1 + ADP + dethiobiotin + phosphate => ATP + 7,8-diaminononanoate + CO2 | cytoplasm | - | YALIUNK1 | -
dethiobiotin synthase | ATP + 7,8-diaminononanoate + CO2 => 3 H+_p+1 + ADP + dethiobiotin + phosphate | cytoplasm | - | YALIUNK1 | -